One subsystem of Post-synaptic neuron GSMM (SchroederLabWSU/ecMMU1868-TPS), a genome-scale metabolic model of Mus musculus: 2837 reactions and 84 genes (part 17 of 19).

2449. Enoyl Coenzyme A Hydratase
   7Z-Octadecenoyl Coenzyme A [mitochondrion] + 8 CoA [mitochondrion] + 7 FAD [mitochondrion] + 8 H2O [mitochondrion] + 8 NAD+ [mitochondrion] + 0.00526876 prot_Q61425 [cytoplasm] → 9 Acetyl Coenzyme A [mitochondrion] + 7 FADH2 [mitochondrion] + 8 H+ [mitochondrion] + 8 NADH [mitochondrion]
   Genes: Hadh

2450. Enoyl Coenzyme A Hydratase
   9Z-Eicosenoyl Coenzyme A [mitochondrion] + 9 CoA [mitochondrion] + 8 FAD [mitochondrion] + 9 H2O [mitochondrion] + 9 NAD+ [mitochondrion] + 0.0135787 prot_Q8VCH0 [cytoplasm] → 10 Acetyl Coenzyme A [mitochondrion] + 8 FADH2 [mitochondrion] + 9 H+ [mitochondrion] + 9 NADH [mitochondrion]
   Genes: Acaa1b

2451. Enoyl Coenzyme A Hydratase
   9Z-Eicosenoyl Coenzyme A [mitochondrion] + 9 CoA [mitochondrion] + 8 FAD [mitochondrion] + 9 H2O [mitochondrion] + 9 NAD+ [mitochondrion] + 1.53423 prot_Q3UKH3 [cytoplasm] → 10 Acetyl Coenzyme A [mitochondrion] + 8 FADH2 [mitochondrion] + 9 H+ [mitochondrion] + 9 NADH [mitochondrion]
   Genes: Acaa2

2452. Enoyl Coenzyme A Hydratase
   9Z-Eicosenoyl Coenzyme A [mitochondrion] + 9 CoA [mitochondrion] + 8 FAD [mitochondrion] + 9 H2O [mitochondrion] + 9 NAD+ [mitochondrion] + 0.124808 prot_Q8BTY0 [cytoplasm] → 10 Acetyl Coenzyme A [mitochondrion] + 8 FADH2 [mitochondrion] + 9 H+ [mitochondrion] + 9 NADH [mitochondrion]
   Genes: Acad9

2453. Enoyl Coenzyme A Hydratase
   9Z-Eicosenoyl Coenzyme A [mitochondrion] + 9 CoA [mitochondrion] + 8 FAD [mitochondrion] + 9 H2O [mitochondrion] + 9 NAD+ [mitochondrion] + 1.87659 prot_A2AFQ2 [cytoplasm] → 10 Acetyl Coenzyme A [mitochondrion] + 8 FADH2 [mitochondrion] + 9 H+ [mitochondrion] + 9 NADH [mitochondrion]
   Genes: Hsd17b10

2454. Enoyl Coenzyme A Hydratase
   9Z-Eicosenoyl Coenzyme A [mitochondrion] + 9 CoA [mitochondrion] + 8 FAD [mitochondrion] + 9 H2O [mitochondrion] + 9 NAD+ [mitochondrion] + 1.82078 prot_B1AR28 [cytoplasm] → 10 Acetyl Coenzyme A [mitochondrion] + 8 FADH2 [mitochondrion] + 9 H+ [mitochondrion] + 9 NADH [mitochondrion]
   Genes: Acadvl

2455. Enoyl Coenzyme A Hydratase
   9Z-Eicosenoyl Coenzyme A [mitochondrion] + 9 CoA [mitochondrion] + 8 FAD [mitochondrion] + 9 H2O [mitochondrion] + 9 NAD+ [mitochondrion] + 0.00405221 prot_Q8BMS1 [cytoplasm] → 10 Acetyl Coenzyme A [mitochondrion] + 8 FADH2 [mitochondrion] + 9 H+ [mitochondrion] + 9 NADH [mitochondrion]
   Genes: Hadha

2456. Enoyl Coenzyme A Hydratase
   9Z-Eicosenoyl Coenzyme A [mitochondrion] + 9 CoA [mitochondrion] + 8 FAD [mitochondrion] + 9 H2O [mitochondrion] + 9 NAD+ [mitochondrion] + 71.26 prot_A0A0R4J083 [cytoplasm] → 10 Acetyl Coenzyme A [mitochondrion] + 8 FADH2 [mitochondrion] + 9 H+ [mitochondrion] + 9 NADH [mitochondrion]
   Genes: Acadl

2457. Enoyl Coenzyme A Hydratase
   9Z-Eicosenoyl Coenzyme A [mitochondrion] + 9 CoA [mitochondrion] + 8 FAD [mitochondrion] + 9 H2O [mitochondrion] + 9 NAD+ [mitochondrion] + 47.3706 prot_Q8BJT5 [cytoplasm] → 10 Acetyl Coenzyme A [mitochondrion] + 8 FADH2 [mitochondrion] + 9 H+ [mitochondrion] + 9 NADH [mitochondrion]
   Genes: Acadm

2458. Enoyl Coenzyme A Hydratase
   9Z-Eicosenoyl Coenzyme A [mitochondrion] + 9 CoA [mitochondrion] + 8 FAD [mitochondrion] + 9 H2O [mitochondrion] + 9 NAD+ [mitochondrion] + 0.00154275 prot_Q8BH95 [cytoplasm] → 10 Acetyl Coenzyme A [mitochondrion] + 8 FADH2 [mitochondrion] + 9 H+ [mitochondrion] + 9 NADH [mitochondrion]
   Genes: Echs1

2459. Enoyl Coenzyme A Hydratase
   9Z-Eicosenoyl Coenzyme A [mitochondrion] + 9 CoA [mitochondrion] + 8 FAD [mitochondrion] + 9 H2O [mitochondrion] + 9 NAD+ [mitochondrion] + 0.54371 prot_A0A0G2JER1 [cytoplasm] → 10 Acetyl Coenzyme A [mitochondrion] + 8 FADH2 [mitochondrion] + 9 H+ [mitochondrion] + 9 NADH [mitochondrion]
   Genes: Hadhb

2460. Enoyl Coenzyme A Hydratase
   9Z-Eicosenoyl Coenzyme A [mitochondrion] + 9 CoA [mitochondrion] + 8 FAD [mitochondrion] + 9 H2O [mitochondrion] + 9 NAD+ [mitochondrion] + 0.00526876 prot_Q61425 [cytoplasm] → 10 Acetyl Coenzyme A [mitochondrion] + 8 FADH2 [mitochondrion] + 9 H+ [mitochondrion] + 9 NADH [mitochondrion]
   Genes: Hadh

2461. Enoyl Coenzyme A Hydratase
   8Z,11Z-Eicosadienoyl Coenzyme A [mitochondrion] + 9 CoA [mitochondrion] + 7 FAD [mitochondrion] + 9 H2O [mitochondrion] + 9 NAD+ [mitochondrion] + 0.0135787 prot_Q8VCH0 [cytoplasm] → 10 Acetyl Coenzyme A [mitochondrion] + 7 FADH2 [mitochondrion] + 9 H+ [mitochondrion] + 9 NADH [mitochondrion]
   Genes: Acaa1b

2462. Enoyl Coenzyme A Hydratase
   8Z,11Z-Eicosadienoyl Coenzyme A [mitochondrion] + 9 CoA [mitochondrion] + 7 FAD [mitochondrion] + 9 H2O [mitochondrion] + 9 NAD+ [mitochondrion] + 1.53423 prot_Q3UKH3 [cytoplasm] → 10 Acetyl Coenzyme A [mitochondrion] + 7 FADH2 [mitochondrion] + 9 H+ [mitochondrion] + 9 NADH [mitochondrion]
   Genes: Acaa2

2463. Enoyl Coenzyme A Hydratase
   8Z,11Z-Eicosadienoyl Coenzyme A [mitochondrion] + 9 CoA [mitochondrion] + 7 FAD [mitochondrion] + 9 H2O [mitochondrion] + 9 NAD+ [mitochondrion] + 0.124808 prot_Q8BTY0 [cytoplasm] → 10 Acetyl Coenzyme A [mitochondrion] + 7 FADH2 [mitochondrion] + 9 H+ [mitochondrion] + 9 NADH [mitochondrion]
   Genes: Acad9

2464. Enoyl Coenzyme A Hydratase
   8Z,11Z-Eicosadienoyl Coenzyme A [mitochondrion] + 9 CoA [mitochondrion] + 7 FAD [mitochondrion] + 9 H2O [mitochondrion] + 9 NAD+ [mitochondrion] + 1.87659 prot_A2AFQ2 [cytoplasm] → 10 Acetyl Coenzyme A [mitochondrion] + 7 FADH2 [mitochondrion] + 9 H+ [mitochondrion] + 9 NADH [mitochondrion]
   Genes: Hsd17b10

2465. Enoyl Coenzyme A Hydratase
   8Z,11Z-Eicosadienoyl Coenzyme A [mitochondrion] + 9 CoA [mitochondrion] + 7 FAD [mitochondrion] + 9 H2O [mitochondrion] + 9 NAD+ [mitochondrion] + 1.82078 prot_B1AR28 [cytoplasm] → 10 Acetyl Coenzyme A [mitochondrion] + 7 FADH2 [mitochondrion] + 9 H+ [mitochondrion] + 9 NADH [mitochondrion]
   Genes: Acadvl

2466. Enoyl Coenzyme A Hydratase
   8Z,11Z-Eicosadienoyl Coenzyme A [mitochondrion] + 9 CoA [mitochondrion] + 7 FAD [mitochondrion] + 9 H2O [mitochondrion] + 9 NAD+ [mitochondrion] + 0.00405221 prot_Q8BMS1 [cytoplasm] → 10 Acetyl Coenzyme A [mitochondrion] + 7 FADH2 [mitochondrion] + 9 H+ [mitochondrion] + 9 NADH [mitochondrion]
   Genes: Hadha

2467. Enoyl Coenzyme A Hydratase
   8Z,11Z-Eicosadienoyl Coenzyme A [mitochondrion] + 9 CoA [mitochondrion] + 7 FAD [mitochondrion] + 9 H2O [mitochondrion] + 9 NAD+ [mitochondrion] + 71.26 prot_A0A0R4J083 [cytoplasm] → 10 Acetyl Coenzyme A [mitochondrion] + 7 FADH2 [mitochondrion] + 9 H+ [mitochondrion] + 9 NADH [mitochondrion]
   Genes: Acadl

2468. Enoyl Coenzyme A Hydratase
   8Z,11Z-Eicosadienoyl Coenzyme A [mitochondrion] + 9 CoA [mitochondrion] + 7 FAD [mitochondrion] + 9 H2O [mitochondrion] + 9 NAD+ [mitochondrion] + 47.3706 prot_Q8BJT5 [cytoplasm] → 10 Acetyl Coenzyme A [mitochondrion] + 7 FADH2 [mitochondrion] + 9 H+ [mitochondrion] + 9 NADH [mitochondrion]
   Genes: Acadm

2469. Enoyl Coenzyme A Hydratase
   8Z,11Z-Eicosadienoyl Coenzyme A [mitochondrion] + 9 CoA [mitochondrion] + 7 FAD [mitochondrion] + 9 H2O [mitochondrion] + 9 NAD+ [mitochondrion] + 0.00154275 prot_Q8BH95 [cytoplasm] → 10 Acetyl Coenzyme A [mitochondrion] + 7 FADH2 [mitochondrion] + 9 H+ [mitochondrion] + 9 NADH [mitochondrion]
   Genes: Echs1

2470. Enoyl Coenzyme A Hydratase
   8Z,11Z-Eicosadienoyl Coenzyme A [mitochondrion] + 9 CoA [mitochondrion] + 7 FAD [mitochondrion] + 9 H2O [mitochondrion] + 9 NAD+ [mitochondrion] + 0.54371 prot_A0A0G2JER1 [cytoplasm] → 10 Acetyl Coenzyme A [mitochondrion] + 7 FADH2 [mitochondrion] + 9 H+ [mitochondrion] + 9 NADH [mitochondrion]
   Genes: Hadhb

2471. Enoyl Coenzyme A Hydratase
   8Z,11Z-Eicosadienoyl Coenzyme A [mitochondrion] + 9 CoA [mitochondrion] + 7 FAD [mitochondrion] + 9 H2O [mitochondrion] + 9 NAD+ [mitochondrion] + 0.00526876 prot_Q61425 [cytoplasm] → 10 Acetyl Coenzyme A [mitochondrion] + 7 FADH2 [mitochondrion] + 9 H+ [mitochondrion] + 9 NADH [mitochondrion]
   Genes: Hadh

2472. Enoyl Coenzyme A Hydratase
   5Z,8Z,11Z-Eicosatrienoyl Coenzyme A [mitochondrion] + 9 CoA [mitochondrion] + 6 FAD [mitochondrion] + 9 H2O [mitochondrion] + 9 NAD+ [mitochondrion] + 0.0135787 prot_Q8VCH0 [cytoplasm] → 10 Acetyl Coenzyme A [mitochondrion] + 6 FADH2 [mitochondrion] + 9 H+ [mitochondrion] + 9 NADH [mitochondrion]
   Genes: Acaa1b

2473. Enoyl Coenzyme A Hydratase
   5Z,8Z,11Z-Eicosatrienoyl Coenzyme A [mitochondrion] + 9 CoA [mitochondrion] + 6 FAD [mitochondrion] + 9 H2O [mitochondrion] + 9 NAD+ [mitochondrion] + 1.53423 prot_Q3UKH3 [cytoplasm] → 10 Acetyl Coenzyme A [mitochondrion] + 6 FADH2 [mitochondrion] + 9 H+ [mitochondrion] + 9 NADH [mitochondrion]
   Genes: Acaa2

2474. Enoyl Coenzyme A Hydratase
   5Z,8Z,11Z-Eicosatrienoyl Coenzyme A [mitochondrion] + 9 CoA [mitochondrion] + 6 FAD [mitochondrion] + 9 H2O [mitochondrion] + 9 NAD+ [mitochondrion] + 0.124808 prot_Q8BTY0 [cytoplasm] → 10 Acetyl Coenzyme A [mitochondrion] + 6 FADH2 [mitochondrion] + 9 H+ [mitochondrion] + 9 NADH [mitochondrion]
   Genes: Acad9

2475. Enoyl Coenzyme A Hydratase
   5Z,8Z,11Z-Eicosatrienoyl Coenzyme A [mitochondrion] + 9 CoA [mitochondrion] + 6 FAD [mitochondrion] + 9 H2O [mitochondrion] + 9 NAD+ [mitochondrion] + 1.87659 prot_A2AFQ2 [cytoplasm] → 10 Acetyl Coenzyme A [mitochondrion] + 6 FADH2 [mitochondrion] + 9 H+ [mitochondrion] + 9 NADH [mitochondrion]
   Genes: Hsd17b10

2476. Enoyl Coenzyme A Hydratase
   5Z,8Z,11Z-Eicosatrienoyl Coenzyme A [mitochondrion] + 9 CoA [mitochondrion] + 6 FAD [mitochondrion] + 9 H2O [mitochondrion] + 9 NAD+ [mitochondrion] + 1.82078 prot_B1AR28 [cytoplasm] → 10 Acetyl Coenzyme A [mitochondrion] + 6 FADH2 [mitochondrion] + 9 H+ [mitochondrion] + 9 NADH [mitochondrion]
   Genes: Acadvl

2477. Enoyl Coenzyme A Hydratase
   5Z,8Z,11Z-Eicosatrienoyl Coenzyme A [mitochondrion] + 9 CoA [mitochondrion] + 6 FAD [mitochondrion] + 9 H2O [mitochondrion] + 9 NAD+ [mitochondrion] + 0.00405221 prot_Q8BMS1 [cytoplasm] → 10 Acetyl Coenzyme A [mitochondrion] + 6 FADH2 [mitochondrion] + 9 H+ [mitochondrion] + 9 NADH [mitochondrion]
   Genes: Hadha

2478. Enoyl Coenzyme A Hydratase
   5Z,8Z,11Z-Eicosatrienoyl Coenzyme A [mitochondrion] + 9 CoA [mitochondrion] + 6 FAD [mitochondrion] + 9 H2O [mitochondrion] + 9 NAD+ [mitochondrion] + 71.26 prot_A0A0R4J083 [cytoplasm] → 10 Acetyl Coenzyme A [mitochondrion] + 6 FADH2 [mitochondrion] + 9 H+ [mitochondrion] + 9 NADH [mitochondrion]
   Genes: Acadl

2479. Enoyl Coenzyme A Hydratase
   5Z,8Z,11Z-Eicosatrienoyl Coenzyme A [mitochondrion] + 9 CoA [mitochondrion] + 6 FAD [mitochondrion] + 9 H2O [mitochondrion] + 9 NAD+ [mitochondrion] + 47.3706 prot_Q8BJT5 [cytoplasm] → 10 Acetyl Coenzyme A [mitochondrion] + 6 FADH2 [mitochondrion] + 9 H+ [mitochondrion] + 9 NADH [mitochondrion]
   Genes: Acadm

2480. Enoyl Coenzyme A Hydratase
   5Z,8Z,11Z-Eicosatrienoyl Coenzyme A [mitochondrion] + 9 CoA [mitochondrion] + 6 FAD [mitochondrion] + 9 H2O [mitochondrion] + 9 NAD+ [mitochondrion] + 0.00154275 prot_Q8BH95 [cytoplasm] → 10 Acetyl Coenzyme A [mitochondrion] + 6 FADH2 [mitochondrion] + 9 H+ [mitochondrion] + 9 NADH [mitochondrion]
   Genes: Echs1

2481. Enoyl Coenzyme A Hydratase
   5Z,8Z,11Z-Eicosatrienoyl Coenzyme A [mitochondrion] + 9 CoA [mitochondrion] + 6 FAD [mitochondrion] + 9 H2O [mitochondrion] + 9 NAD+ [mitochondrion] + 0.54371 prot_A0A0G2JER1 [cytoplasm] → 10 Acetyl Coenzyme A [mitochondrion] + 6 FADH2 [mitochondrion] + 9 H+ [mitochondrion] + 9 NADH [mitochondrion]
   Genes: Hadhb

2482. Enoyl Coenzyme A Hydratase
   5Z,8Z,11Z-Eicosatrienoyl Coenzyme A [mitochondrion] + 9 CoA [mitochondrion] + 6 FAD [mitochondrion] + 9 H2O [mitochondrion] + 9 NAD+ [mitochondrion] + 0.00526876 prot_Q61425 [cytoplasm] → 10 Acetyl Coenzyme A [mitochondrion] + 6 FADH2 [mitochondrion] + 9 H+ [mitochondrion] + 9 NADH [mitochondrion]
   Genes: Hadh

2483. Enoyl Coenzyme A Hydratase
   11Z-Docosenoyl Coenzyme A [mitochondrion] + 10 CoA [mitochondrion] + 9 FAD [mitochondrion] + 10 H2O [mitochondrion] + 10 NAD+ [mitochondrion] + 0.0135787 prot_Q8VCH0 [cytoplasm] → 11 Acetyl Coenzyme A [mitochondrion] + 9 FADH2 [mitochondrion] + 10 H+ [mitochondrion] + 10 NADH [mitochondrion]
   Genes: Acaa1b

2484. Enoyl Coenzyme A Hydratase
   11Z-Docosenoyl Coenzyme A [mitochondrion] + 10 CoA [mitochondrion] + 9 FAD [mitochondrion] + 10 H2O [mitochondrion] + 10 NAD+ [mitochondrion] + 1.53423 prot_Q3UKH3 [cytoplasm] → 11 Acetyl Coenzyme A [mitochondrion] + 9 FADH2 [mitochondrion] + 10 H+ [mitochondrion] + 10 NADH [mitochondrion]
   Genes: Acaa2

2485. Enoyl Coenzyme A Hydratase
   11Z-Docosenoyl Coenzyme A [mitochondrion] + 10 CoA [mitochondrion] + 9 FAD [mitochondrion] + 10 H2O [mitochondrion] + 10 NAD+ [mitochondrion] + 0.124808 prot_Q8BTY0 [cytoplasm] → 11 Acetyl Coenzyme A [mitochondrion] + 9 FADH2 [mitochondrion] + 10 H+ [mitochondrion] + 10 NADH [mitochondrion]
   Genes: Acad9

2486. Enoyl Coenzyme A Hydratase
   11Z-Docosenoyl Coenzyme A [mitochondrion] + 10 CoA [mitochondrion] + 9 FAD [mitochondrion] + 10 H2O [mitochondrion] + 10 NAD+ [mitochondrion] + 1.87659 prot_A2AFQ2 [cytoplasm] → 11 Acetyl Coenzyme A [mitochondrion] + 9 FADH2 [mitochondrion] + 10 H+ [mitochondrion] + 10 NADH [mitochondrion]
   Genes: Hsd17b10

2487. Enoyl Coenzyme A Hydratase
   11Z-Docosenoyl Coenzyme A [mitochondrion] + 10 CoA [mitochondrion] + 9 FAD [mitochondrion] + 10 H2O [mitochondrion] + 10 NAD+ [mitochondrion] + 1.82078 prot_B1AR28 [cytoplasm] → 11 Acetyl Coenzyme A [mitochondrion] + 9 FADH2 [mitochondrion] + 10 H+ [mitochondrion] + 10 NADH [mitochondrion]
   Genes: Acadvl

2488. Enoyl Coenzyme A Hydratase
   11Z-Docosenoyl Coenzyme A [mitochondrion] + 10 CoA [mitochondrion] + 9 FAD [mitochondrion] + 10 H2O [mitochondrion] + 10 NAD+ [mitochondrion] + 0.00405221 prot_Q8BMS1 [cytoplasm] → 11 Acetyl Coenzyme A [mitochondrion] + 9 FADH2 [mitochondrion] + 10 H+ [mitochondrion] + 10 NADH [mitochondrion]
   Genes: Hadha

2489. Enoyl Coenzyme A Hydratase
   11Z-Docosenoyl Coenzyme A [mitochondrion] + 10 CoA [mitochondrion] + 9 FAD [mitochondrion] + 10 H2O [mitochondrion] + 10 NAD+ [mitochondrion] + 71.26 prot_A0A0R4J083 [cytoplasm] → 11 Acetyl Coenzyme A [mitochondrion] + 9 FADH2 [mitochondrion] + 10 H+ [mitochondrion] + 10 NADH [mitochondrion]
   Genes: Acadl

2490. Enoyl Coenzyme A Hydratase
   11Z-Docosenoyl Coenzyme A [mitochondrion] + 10 CoA [mitochondrion] + 9 FAD [mitochondrion] + 10 H2O [mitochondrion] + 10 NAD+ [mitochondrion] + 47.3706 prot_Q8BJT5 [cytoplasm] → 11 Acetyl Coenzyme A [mitochondrion] + 9 FADH2 [mitochondrion] + 10 H+ [mitochondrion] + 10 NADH [mitochondrion]
   Genes: Acadm

2491. Enoyl Coenzyme A Hydratase
   11Z-Docosenoyl Coenzyme A [mitochondrion] + 10 CoA [mitochondrion] + 9 FAD [mitochondrion] + 10 H2O [mitochondrion] + 10 NAD+ [mitochondrion] + 0.00154275 prot_Q8BH95 [cytoplasm] → 11 Acetyl Coenzyme A [mitochondrion] + 9 FADH2 [mitochondrion] + 10 H+ [mitochondrion] + 10 NADH [mitochondrion]
   Genes: Echs1

2492. Enoyl Coenzyme A Hydratase
   11Z-Docosenoyl Coenzyme A [mitochondrion] + 10 CoA [mitochondrion] + 9 FAD [mitochondrion] + 10 H2O [mitochondrion] + 10 NAD+ [mitochondrion] + 0.54371 prot_A0A0G2JER1 [cytoplasm] → 11 Acetyl Coenzyme A [mitochondrion] + 9 FADH2 [mitochondrion] + 10 H+ [mitochondrion] + 10 NADH [mitochondrion]
   Genes: Hadhb

2493. Enoyl Coenzyme A Hydratase
   11Z-Docosenoyl Coenzyme A [mitochondrion] + 10 CoA [mitochondrion] + 9 FAD [mitochondrion] + 10 H2O [mitochondrion] + 10 NAD+ [mitochondrion] + 0.00526876 prot_Q61425 [cytoplasm] → 11 Acetyl Coenzyme A [mitochondrion] + 9 FADH2 [mitochondrion] + 10 H+ [mitochondrion] + 10 NADH [mitochondrion]
   Genes: Hadh

2494. Enoyl Coenzyme A Hydratase
   (11Z,14Z)-Icosadienoyl Coenzyme A [mitochondrion] + 9 CoA [mitochondrion] + 7 FAD [mitochondrion] + 9 H2O [mitochondrion] + 9 NAD+ [mitochondrion] + 0.0135787 prot_Q8VCH0 [cytoplasm] → 10 Acetyl Coenzyme A [mitochondrion] + 7 FADH2 [mitochondrion] + 9 H+ [mitochondrion] + 9 NADH [mitochondrion]
   Genes: Acaa1b

2495. Enoyl Coenzyme A Hydratase
   (11Z,14Z)-Icosadienoyl Coenzyme A [mitochondrion] + 9 CoA [mitochondrion] + 7 FAD [mitochondrion] + 9 H2O [mitochondrion] + 9 NAD+ [mitochondrion] + 1.53423 prot_Q3UKH3 [cytoplasm] → 10 Acetyl Coenzyme A [mitochondrion] + 7 FADH2 [mitochondrion] + 9 H+ [mitochondrion] + 9 NADH [mitochondrion]
   Genes: Acaa2

2496. Enoyl Coenzyme A Hydratase
   (11Z,14Z)-Icosadienoyl Coenzyme A [mitochondrion] + 9 CoA [mitochondrion] + 7 FAD [mitochondrion] + 9 H2O [mitochondrion] + 9 NAD+ [mitochondrion] + 0.124808 prot_Q8BTY0 [cytoplasm] → 10 Acetyl Coenzyme A [mitochondrion] + 7 FADH2 [mitochondrion] + 9 H+ [mitochondrion] + 9 NADH [mitochondrion]
   Genes: Acad9

2497. Enoyl Coenzyme A Hydratase
   (11Z,14Z)-Icosadienoyl Coenzyme A [mitochondrion] + 9 CoA [mitochondrion] + 7 FAD [mitochondrion] + 9 H2O [mitochondrion] + 9 NAD+ [mitochondrion] + 1.87659 prot_A2AFQ2 [cytoplasm] → 10 Acetyl Coenzyme A [mitochondrion] + 7 FADH2 [mitochondrion] + 9 H+ [mitochondrion] + 9 NADH [mitochondrion]
   Genes: Hsd17b10

2498. Enoyl Coenzyme A Hydratase
   (11Z,14Z)-Icosadienoyl Coenzyme A [mitochondrion] + 9 CoA [mitochondrion] + 7 FAD [mitochondrion] + 9 H2O [mitochondrion] + 9 NAD+ [mitochondrion] + 1.82078 prot_B1AR28 [cytoplasm] → 10 Acetyl Coenzyme A [mitochondrion] + 7 FADH2 [mitochondrion] + 9 H+ [mitochondrion] + 9 NADH [mitochondrion]
   Genes: Acadvl

2499. Enoyl Coenzyme A Hydratase
   (11Z,14Z)-Icosadienoyl Coenzyme A [mitochondrion] + 9 CoA [mitochondrion] + 7 FAD [mitochondrion] + 9 H2O [mitochondrion] + 9 NAD+ [mitochondrion] + 0.00405221 prot_Q8BMS1 [cytoplasm] → 10 Acetyl Coenzyme A [mitochondrion] + 7 FADH2 [mitochondrion] + 9 H+ [mitochondrion] + 9 NADH [mitochondrion]
   Genes: Hadha

2500. Enoyl Coenzyme A Hydratase
   (11Z,14Z)-Icosadienoyl Coenzyme A [mitochondrion] + 9 CoA [mitochondrion] + 7 FAD [mitochondrion] + 9 H2O [mitochondrion] + 9 NAD+ [mitochondrion] + 71.26 prot_A0A0R4J083 [cytoplasm] → 10 Acetyl Coenzyme A [mitochondrion] + 7 FADH2 [mitochondrion] + 9 H+ [mitochondrion] + 9 NADH [mitochondrion]
   Genes: Acadl

2501. Enoyl Coenzyme A Hydratase
   (11Z,14Z)-Icosadienoyl Coenzyme A [mitochondrion] + 9 CoA [mitochondrion] + 7 FAD [mitochondrion] + 9 H2O [mitochondrion] + 9 NAD+ [mitochondrion] + 47.3706 prot_Q8BJT5 [cytoplasm] → 10 Acetyl Coenzyme A [mitochondrion] + 7 FADH2 [mitochondrion] + 9 H+ [mitochondrion] + 9 NADH [mitochondrion]
   Genes: Acadm

2502. Enoyl Coenzyme A Hydratase
   (11Z,14Z)-Icosadienoyl Coenzyme A [mitochondrion] + 9 CoA [mitochondrion] + 7 FAD [mitochondrion] + 9 H2O [mitochondrion] + 9 NAD+ [mitochondrion] + 0.00154275 prot_Q8BH95 [cytoplasm] → 10 Acetyl Coenzyme A [mitochondrion] + 7 FADH2 [mitochondrion] + 9 H+ [mitochondrion] + 9 NADH [mitochondrion]
   Genes: Echs1

2503. Enoyl Coenzyme A Hydratase
   (11Z,14Z)-Icosadienoyl Coenzyme A [mitochondrion] + 9 CoA [mitochondrion] + 7 FAD [mitochondrion] + 9 H2O [mitochondrion] + 9 NAD+ [mitochondrion] + 0.54371 prot_A0A0G2JER1 [cytoplasm] → 10 Acetyl Coenzyme A [mitochondrion] + 7 FADH2 [mitochondrion] + 9 H+ [mitochondrion] + 9 NADH [mitochondrion]
   Genes: Hadhb

2504. Enoyl Coenzyme A Hydratase
   (11Z,14Z)-Icosadienoyl Coenzyme A [mitochondrion] + 9 CoA [mitochondrion] + 7 FAD [mitochondrion] + 9 H2O [mitochondrion] + 9 NAD+ [mitochondrion] + 0.00526876 prot_Q61425 [cytoplasm] → 10 Acetyl Coenzyme A [mitochondrion] + 7 FADH2 [mitochondrion] + 9 H+ [mitochondrion] + 9 NADH [mitochondrion]
   Genes: Hadh

2505. Enoyl Coenzyme A Hydratase
   13Z,16Z-Docosadienoyl Coenzyme A [mitochondrion] + 10 CoA [mitochondrion] + 8 FAD [mitochondrion] + 10 H2O [mitochondrion] + 10 NAD+ [mitochondrion] + 0.0135787 prot_Q8VCH0 [cytoplasm] → 11 Acetyl Coenzyme A [mitochondrion] + 8 FADH2 [mitochondrion] + 10 H+ [mitochondrion] + 10 NADH [mitochondrion]
   Genes: Acaa1b

2506. Enoyl Coenzyme A Hydratase
   13Z,16Z-Docosadienoyl Coenzyme A [mitochondrion] + 10 CoA [mitochondrion] + 8 FAD [mitochondrion] + 10 H2O [mitochondrion] + 10 NAD+ [mitochondrion] + 1.53423 prot_Q3UKH3 [cytoplasm] → 11 Acetyl Coenzyme A [mitochondrion] + 8 FADH2 [mitochondrion] + 10 H+ [mitochondrion] + 10 NADH [mitochondrion]
   Genes: Acaa2

2507. Enoyl Coenzyme A Hydratase
   13Z,16Z-Docosadienoyl Coenzyme A [mitochondrion] + 10 CoA [mitochondrion] + 8 FAD [mitochondrion] + 10 H2O [mitochondrion] + 10 NAD+ [mitochondrion] + 0.124808 prot_Q8BTY0 [cytoplasm] → 11 Acetyl Coenzyme A [mitochondrion] + 8 FADH2 [mitochondrion] + 10 H+ [mitochondrion] + 10 NADH [mitochondrion]
   Genes: Acad9

2508. Enoyl Coenzyme A Hydratase
   13Z,16Z-Docosadienoyl Coenzyme A [mitochondrion] + 10 CoA [mitochondrion] + 8 FAD [mitochondrion] + 10 H2O [mitochondrion] + 10 NAD+ [mitochondrion] + 1.87659 prot_A2AFQ2 [cytoplasm] → 11 Acetyl Coenzyme A [mitochondrion] + 8 FADH2 [mitochondrion] + 10 H+ [mitochondrion] + 10 NADH [mitochondrion]
   Genes: Hsd17b10

2509. Enoyl Coenzyme A Hydratase
   13Z,16Z-Docosadienoyl Coenzyme A [mitochondrion] + 10 CoA [mitochondrion] + 8 FAD [mitochondrion] + 10 H2O [mitochondrion] + 10 NAD+ [mitochondrion] + 1.82078 prot_B1AR28 [cytoplasm] → 11 Acetyl Coenzyme A [mitochondrion] + 8 FADH2 [mitochondrion] + 10 H+ [mitochondrion] + 10 NADH [mitochondrion]
   Genes: Acadvl

2510. Enoyl Coenzyme A Hydratase
   13Z,16Z-Docosadienoyl Coenzyme A [mitochondrion] + 10 CoA [mitochondrion] + 8 FAD [mitochondrion] + 10 H2O [mitochondrion] + 10 NAD+ [mitochondrion] + 0.00405221 prot_Q8BMS1 [cytoplasm] → 11 Acetyl Coenzyme A [mitochondrion] + 8 FADH2 [mitochondrion] + 10 H+ [mitochondrion] + 10 NADH [mitochondrion]
   Genes: Hadha

2511. Enoyl Coenzyme A Hydratase
   13Z,16Z-Docosadienoyl Coenzyme A [mitochondrion] + 10 CoA [mitochondrion] + 8 FAD [mitochondrion] + 10 H2O [mitochondrion] + 10 NAD+ [mitochondrion] + 71.26 prot_A0A0R4J083 [cytoplasm] → 11 Acetyl Coenzyme A [mitochondrion] + 8 FADH2 [mitochondrion] + 10 H+ [mitochondrion] + 10 NADH [mitochondrion]
   Genes: Acadl

2512. Enoyl Coenzyme A Hydratase
   13Z,16Z-Docosadienoyl Coenzyme A [mitochondrion] + 10 CoA [mitochondrion] + 8 FAD [mitochondrion] + 10 H2O [mitochondrion] + 10 NAD+ [mitochondrion] + 47.3706 prot_Q8BJT5 [cytoplasm] → 11 Acetyl Coenzyme A [mitochondrion] + 8 FADH2 [mitochondrion] + 10 H+ [mitochondrion] + 10 NADH [mitochondrion]
   Genes: Acadm

2513. Enoyl Coenzyme A Hydratase
   13Z,16Z-Docosadienoyl Coenzyme A [mitochondrion] + 10 CoA [mitochondrion] + 8 FAD [mitochondrion] + 10 H2O [mitochondrion] + 10 NAD+ [mitochondrion] + 0.00154275 prot_Q8BH95 [cytoplasm] → 11 Acetyl Coenzyme A [mitochondrion] + 8 FADH2 [mitochondrion] + 10 H+ [mitochondrion] + 10 NADH [mitochondrion]
   Genes: Echs1

2514. Enoyl Coenzyme A Hydratase
   13Z,16Z-Docosadienoyl Coenzyme A [mitochondrion] + 10 CoA [mitochondrion] + 8 FAD [mitochondrion] + 10 H2O [mitochondrion] + 10 NAD+ [mitochondrion] + 0.54371 prot_A0A0G2JER1 [cytoplasm] → 11 Acetyl Coenzyme A [mitochondrion] + 8 FADH2 [mitochondrion] + 10 H+ [mitochondrion] + 10 NADH [mitochondrion]
   Genes: Hadhb

2515. Enoyl Coenzyme A Hydratase
   13Z,16Z-Docosadienoyl Coenzyme A [mitochondrion] + 10 CoA [mitochondrion] + 8 FAD [mitochondrion] + 10 H2O [mitochondrion] + 10 NAD+ [mitochondrion] + 0.00526876 prot_Q61425 [cytoplasm] → 11 Acetyl Coenzyme A [mitochondrion] + 8 FADH2 [mitochondrion] + 10 H+ [mitochondrion] + 10 NADH [mitochondrion]
   Genes: Hadh

2516. Enoyl Coenzyme A Hydratase
   10Z,13Z,16Z-Docosatrienoyl Coenzyme A [mitochondrion] + 10 CoA [mitochondrion] + 7 FAD [mitochondrion] + 10 H2O [mitochondrion] + 10 NAD+ [mitochondrion] + 0.0135787 prot_Q8VCH0 [cytoplasm] → 11 Acetyl Coenzyme A [mitochondrion] + 7 FADH2 [mitochondrion] + 10 H+ [mitochondrion] + 10 NADH [mitochondrion]
   Genes: Acaa1b

2517. Enoyl Coenzyme A Hydratase
   10Z,13Z,16Z-Docosatrienoyl Coenzyme A [mitochondrion] + 10 CoA [mitochondrion] + 7 FAD [mitochondrion] + 10 H2O [mitochondrion] + 10 NAD+ [mitochondrion] + 1.53423 prot_Q3UKH3 [cytoplasm] → 11 Acetyl Coenzyme A [mitochondrion] + 7 FADH2 [mitochondrion] + 10 H+ [mitochondrion] + 10 NADH [mitochondrion]
   Genes: Acaa2

2518. Enoyl Coenzyme A Hydratase
   10Z,13Z,16Z-Docosatrienoyl Coenzyme A [mitochondrion] + 10 CoA [mitochondrion] + 7 FAD [mitochondrion] + 10 H2O [mitochondrion] + 10 NAD+ [mitochondrion] + 0.124808 prot_Q8BTY0 [cytoplasm] → 11 Acetyl Coenzyme A [mitochondrion] + 7 FADH2 [mitochondrion] + 10 H+ [mitochondrion] + 10 NADH [mitochondrion]
   Genes: Acad9

2519. Enoyl Coenzyme A Hydratase
   10Z,13Z,16Z-Docosatrienoyl Coenzyme A [mitochondrion] + 10 CoA [mitochondrion] + 7 FAD [mitochondrion] + 10 H2O [mitochondrion] + 10 NAD+ [mitochondrion] + 1.87659 prot_A2AFQ2 [cytoplasm] → 11 Acetyl Coenzyme A [mitochondrion] + 7 FADH2 [mitochondrion] + 10 H+ [mitochondrion] + 10 NADH [mitochondrion]
   Genes: Hsd17b10

2520. Enoyl Coenzyme A Hydratase
   10Z,13Z,16Z-Docosatrienoyl Coenzyme A [mitochondrion] + 10 CoA [mitochondrion] + 7 FAD [mitochondrion] + 10 H2O [mitochondrion] + 10 NAD+ [mitochondrion] + 1.82078 prot_B1AR28 [cytoplasm] → 11 Acetyl Coenzyme A [mitochondrion] + 7 FADH2 [mitochondrion] + 10 H+ [mitochondrion] + 10 NADH [mitochondrion]
   Genes: Acadvl

2521. Enoyl Coenzyme A Hydratase
   10Z,13Z,16Z-Docosatrienoyl Coenzyme A [mitochondrion] + 10 CoA [mitochondrion] + 7 FAD [mitochondrion] + 10 H2O [mitochondrion] + 10 NAD+ [mitochondrion] + 0.00405221 prot_Q8BMS1 [cytoplasm] → 11 Acetyl Coenzyme A [mitochondrion] + 7 FADH2 [mitochondrion] + 10 H+ [mitochondrion] + 10 NADH [mitochondrion]
   Genes: Hadha

2522. Enoyl Coenzyme A Hydratase
   10Z,13Z,16Z-Docosatrienoyl Coenzyme A [mitochondrion] + 10 CoA [mitochondrion] + 7 FAD [mitochondrion] + 10 H2O [mitochondrion] + 10 NAD+ [mitochondrion] + 71.26 prot_A0A0R4J083 [cytoplasm] → 11 Acetyl Coenzyme A [mitochondrion] + 7 FADH2 [mitochondrion] + 10 H+ [mitochondrion] + 10 NADH [mitochondrion]
   Genes: Acadl

2523. Enoyl Coenzyme A Hydratase
   10Z,13Z,16Z-Docosatrienoyl Coenzyme A [mitochondrion] + 10 CoA [mitochondrion] + 7 FAD [mitochondrion] + 10 H2O [mitochondrion] + 10 NAD+ [mitochondrion] + 47.3706 prot_Q8BJT5 [cytoplasm] → 11 Acetyl Coenzyme A [mitochondrion] + 7 FADH2 [mitochondrion] + 10 H+ [mitochondrion] + 10 NADH [mitochondrion]
   Genes: Acadm

2524. Enoyl Coenzyme A Hydratase
   10Z,13Z,16Z-Docosatrienoyl Coenzyme A [mitochondrion] + 10 CoA [mitochondrion] + 7 FAD [mitochondrion] + 10 H2O [mitochondrion] + 10 NAD+ [mitochondrion] + 0.00154275 prot_Q8BH95 [cytoplasm] → 11 Acetyl Coenzyme A [mitochondrion] + 7 FADH2 [mitochondrion] + 10 H+ [mitochondrion] + 10 NADH [mitochondrion]
   Genes: Echs1

2525. Enoyl Coenzyme A Hydratase
   10Z,13Z,16Z-Docosatrienoyl Coenzyme A [mitochondrion] + 10 CoA [mitochondrion] + 7 FAD [mitochondrion] + 10 H2O [mitochondrion] + 10 NAD+ [mitochondrion] + 0.54371 prot_A0A0G2JER1 [cytoplasm] → 11 Acetyl Coenzyme A [mitochondrion] + 7 FADH2 [mitochondrion] + 10 H+ [mitochondrion] + 10 NADH [mitochondrion]
   Genes: Hadhb

2526. Enoyl Coenzyme A Hydratase
   10Z,13Z,16Z-Docosatrienoyl Coenzyme A [mitochondrion] + 10 CoA [mitochondrion] + 7 FAD [mitochondrion] + 10 H2O [mitochondrion] + 10 NAD+ [mitochondrion] + 0.00526876 prot_Q61425 [cytoplasm] → 11 Acetyl Coenzyme A [mitochondrion] + 7 FADH2 [mitochondrion] + 10 H+ [mitochondrion] + 10 NADH [mitochondrion]
   Genes: Hadh

2527. Enoyl Coenzyme A Hydratase
   11Z,14Z,17Z-Eicosatrienoyl Coenzyme A [mitochondrion] + 9 CoA [mitochondrion] + 6 FAD [mitochondrion] + 9 H2O [mitochondrion] + 9 NAD+ [mitochondrion] + 0.0135787 prot_Q8VCH0 [cytoplasm] → 10 Acetyl Coenzyme A [mitochondrion] + 6 FADH2 [mitochondrion] + 9 H+ [mitochondrion] + 9 NADH [mitochondrion]
   Genes: Acaa1b

2528. Enoyl Coenzyme A Hydratase
   11Z,14Z,17Z-Eicosatrienoyl Coenzyme A [mitochondrion] + 9 CoA [mitochondrion] + 6 FAD [mitochondrion] + 9 H2O [mitochondrion] + 9 NAD+ [mitochondrion] + 1.53423 prot_Q3UKH3 [cytoplasm] → 10 Acetyl Coenzyme A [mitochondrion] + 6 FADH2 [mitochondrion] + 9 H+ [mitochondrion] + 9 NADH [mitochondrion]
   Genes: Acaa2

2529. Enoyl Coenzyme A Hydratase
   11Z,14Z,17Z-Eicosatrienoyl Coenzyme A [mitochondrion] + 9 CoA [mitochondrion] + 6 FAD [mitochondrion] + 9 H2O [mitochondrion] + 9 NAD+ [mitochondrion] + 0.124808 prot_Q8BTY0 [cytoplasm] → 10 Acetyl Coenzyme A [mitochondrion] + 6 FADH2 [mitochondrion] + 9 H+ [mitochondrion] + 9 NADH [mitochondrion]
   Genes: Acad9

2530. Enoyl Coenzyme A Hydratase
   11Z,14Z,17Z-Eicosatrienoyl Coenzyme A [mitochondrion] + 9 CoA [mitochondrion] + 6 FAD [mitochondrion] + 9 H2O [mitochondrion] + 9 NAD+ [mitochondrion] + 1.87659 prot_A2AFQ2 [cytoplasm] → 10 Acetyl Coenzyme A [mitochondrion] + 6 FADH2 [mitochondrion] + 9 H+ [mitochondrion] + 9 NADH [mitochondrion]
   Genes: Hsd17b10

2531. Enoyl Coenzyme A Hydratase
   11Z,14Z,17Z-Eicosatrienoyl Coenzyme A [mitochondrion] + 9 CoA [mitochondrion] + 6 FAD [mitochondrion] + 9 H2O [mitochondrion] + 9 NAD+ [mitochondrion] + 1.82078 prot_B1AR28 [cytoplasm] → 10 Acetyl Coenzyme A [mitochondrion] + 6 FADH2 [mitochondrion] + 9 H+ [mitochondrion] + 9 NADH [mitochondrion]
   Genes: Acadvl

2532. Enoyl Coenzyme A Hydratase
   11Z,14Z,17Z-Eicosatrienoyl Coenzyme A [mitochondrion] + 9 CoA [mitochondrion] + 6 FAD [mitochondrion] + 9 H2O [mitochondrion] + 9 NAD+ [mitochondrion] + 0.00405221 prot_Q8BMS1 [cytoplasm] → 10 Acetyl Coenzyme A [mitochondrion] + 6 FADH2 [mitochondrion] + 9 H+ [mitochondrion] + 9 NADH [mitochondrion]
   Genes: Hadha

2533. Enoyl Coenzyme A Hydratase
   11Z,14Z,17Z-Eicosatrienoyl Coenzyme A [mitochondrion] + 9 CoA [mitochondrion] + 6 FAD [mitochondrion] + 9 H2O [mitochondrion] + 9 NAD+ [mitochondrion] + 71.26 prot_A0A0R4J083 [cytoplasm] → 10 Acetyl Coenzyme A [mitochondrion] + 6 FADH2 [mitochondrion] + 9 H+ [mitochondrion] + 9 NADH [mitochondrion]
   Genes: Acadl

2534. Enoyl Coenzyme A Hydratase
   11Z,14Z,17Z-Eicosatrienoyl Coenzyme A [mitochondrion] + 9 CoA [mitochondrion] + 6 FAD [mitochondrion] + 9 H2O [mitochondrion] + 9 NAD+ [mitochondrion] + 47.3706 prot_Q8BJT5 [cytoplasm] → 10 Acetyl Coenzyme A [mitochondrion] + 6 FADH2 [mitochondrion] + 9 H+ [mitochondrion] + 9 NADH [mitochondrion]
   Genes: Acadm

2535. Enoyl Coenzyme A Hydratase
   11Z,14Z,17Z-Eicosatrienoyl Coenzyme A [mitochondrion] + 9 CoA [mitochondrion] + 6 FAD [mitochondrion] + 9 H2O [mitochondrion] + 9 NAD+ [mitochondrion] + 0.00154275 prot_Q8BH95 [cytoplasm] → 10 Acetyl Coenzyme A [mitochondrion] + 6 FADH2 [mitochondrion] + 9 H+ [mitochondrion] + 9 NADH [mitochondrion]
   Genes: Echs1

2536. Enoyl Coenzyme A Hydratase
   11Z,14Z,17Z-Eicosatrienoyl Coenzyme A [mitochondrion] + 9 CoA [mitochondrion] + 6 FAD [mitochondrion] + 9 H2O [mitochondrion] + 9 NAD+ [mitochondrion] + 0.54371 prot_A0A0G2JER1 [cytoplasm] → 10 Acetyl Coenzyme A [mitochondrion] + 6 FADH2 [mitochondrion] + 9 H+ [mitochondrion] + 9 NADH [mitochondrion]
   Genes: Hadhb

2537. Enoyl Coenzyme A Hydratase
   11Z,14Z,17Z-Eicosatrienoyl Coenzyme A [mitochondrion] + 9 CoA [mitochondrion] + 6 FAD [mitochondrion] + 9 H2O [mitochondrion] + 9 NAD+ [mitochondrion] + 0.00526876 prot_Q61425 [cytoplasm] → 10 Acetyl Coenzyme A [mitochondrion] + 6 FADH2 [mitochondrion] + 9 H+ [mitochondrion] + 9 NADH [mitochondrion]
   Genes: Hadh

2538. Enoyl Coenzyme A Hydratase
   13Z,16Z,19Z-Docosatrienoyl Coenzyme A [mitochondrion] + 10 CoA [mitochondrion] + 7 FAD [mitochondrion] + 10 H2O [mitochondrion] + 10 NAD+ [mitochondrion] + 0.0135787 prot_Q8VCH0 [cytoplasm] → 11 Acetyl Coenzyme A [mitochondrion] + 7 FADH2 [mitochondrion] + 10 H+ [mitochondrion] + 10 NADH [mitochondrion]
   Genes: Acaa1b

2539. Enoyl Coenzyme A Hydratase
   13Z,16Z,19Z-Docosatrienoyl Coenzyme A [mitochondrion] + 10 CoA [mitochondrion] + 7 FAD [mitochondrion] + 10 H2O [mitochondrion] + 10 NAD+ [mitochondrion] + 1.53423 prot_Q3UKH3 [cytoplasm] → 11 Acetyl Coenzyme A [mitochondrion] + 7 FADH2 [mitochondrion] + 10 H+ [mitochondrion] + 10 NADH [mitochondrion]
   Genes: Acaa2

2540. Enoyl Coenzyme A Hydratase
   13Z,16Z,19Z-Docosatrienoyl Coenzyme A [mitochondrion] + 10 CoA [mitochondrion] + 7 FAD [mitochondrion] + 10 H2O [mitochondrion] + 10 NAD+ [mitochondrion] + 0.124808 prot_Q8BTY0 [cytoplasm] → 11 Acetyl Coenzyme A [mitochondrion] + 7 FADH2 [mitochondrion] + 10 H+ [mitochondrion] + 10 NADH [mitochondrion]
   Genes: Acad9

2541. Enoyl Coenzyme A Hydratase
   13Z,16Z,19Z-Docosatrienoyl Coenzyme A [mitochondrion] + 10 CoA [mitochondrion] + 7 FAD [mitochondrion] + 10 H2O [mitochondrion] + 10 NAD+ [mitochondrion] + 1.87659 prot_A2AFQ2 [cytoplasm] → 11 Acetyl Coenzyme A [mitochondrion] + 7 FADH2 [mitochondrion] + 10 H+ [mitochondrion] + 10 NADH [mitochondrion]
   Genes: Hsd17b10

2542. Enoyl Coenzyme A Hydratase
   13Z,16Z,19Z-Docosatrienoyl Coenzyme A [mitochondrion] + 10 CoA [mitochondrion] + 7 FAD [mitochondrion] + 10 H2O [mitochondrion] + 10 NAD+ [mitochondrion] + 1.82078 prot_B1AR28 [cytoplasm] → 11 Acetyl Coenzyme A [mitochondrion] + 7 FADH2 [mitochondrion] + 10 H+ [mitochondrion] + 10 NADH [mitochondrion]
   Genes: Acadvl

2543. Enoyl Coenzyme A Hydratase
   13Z,16Z,19Z-Docosatrienoyl Coenzyme A [mitochondrion] + 10 CoA [mitochondrion] + 7 FAD [mitochondrion] + 10 H2O [mitochondrion] + 10 NAD+ [mitochondrion] + 0.00405221 prot_Q8BMS1 [cytoplasm] → 11 Acetyl Coenzyme A [mitochondrion] + 7 FADH2 [mitochondrion] + 10 H+ [mitochondrion] + 10 NADH [mitochondrion]
   Genes: Hadha

2544. Enoyl Coenzyme A Hydratase
   13Z,16Z,19Z-Docosatrienoyl Coenzyme A [mitochondrion] + 10 CoA [mitochondrion] + 7 FAD [mitochondrion] + 10 H2O [mitochondrion] + 10 NAD+ [mitochondrion] + 71.26 prot_A0A0R4J083 [cytoplasm] → 11 Acetyl Coenzyme A [mitochondrion] + 7 FADH2 [mitochondrion] + 10 H+ [mitochondrion] + 10 NADH [mitochondrion]
   Genes: Acadl

2545. Enoyl Coenzyme A Hydratase
   13Z,16Z,19Z-Docosatrienoyl Coenzyme A [mitochondrion] + 10 CoA [mitochondrion] + 7 FAD [mitochondrion] + 10 H2O [mitochondrion] + 10 NAD+ [mitochondrion] + 47.3706 prot_Q8BJT5 [cytoplasm] → 11 Acetyl Coenzyme A [mitochondrion] + 7 FADH2 [mitochondrion] + 10 H+ [mitochondrion] + 10 NADH [mitochondrion]
   Genes: Acadm

2546. Enoyl Coenzyme A Hydratase
   13Z,16Z,19Z-Docosatrienoyl Coenzyme A [mitochondrion] + 10 CoA [mitochondrion] + 7 FAD [mitochondrion] + 10 H2O [mitochondrion] + 10 NAD+ [mitochondrion] + 0.00154275 prot_Q8BH95 [cytoplasm] → 11 Acetyl Coenzyme A [mitochondrion] + 7 FADH2 [mitochondrion] + 10 H+ [mitochondrion] + 10 NADH [mitochondrion]
   Genes: Echs1

2547. Enoyl Coenzyme A Hydratase
   13Z,16Z,19Z-Docosatrienoyl Coenzyme A [mitochondrion] + 10 CoA [mitochondrion] + 7 FAD [mitochondrion] + 10 H2O [mitochondrion] + 10 NAD+ [mitochondrion] + 0.54371 prot_A0A0G2JER1 [cytoplasm] → 11 Acetyl Coenzyme A [mitochondrion] + 7 FADH2 [mitochondrion] + 10 H+ [mitochondrion] + 10 NADH [mitochondrion]
   Genes: Hadhb

2548. Enoyl Coenzyme A Hydratase
   13Z,16Z,19Z-Docosatrienoyl Coenzyme A [mitochondrion] + 10 CoA [mitochondrion] + 7 FAD [mitochondrion] + 10 H2O [mitochondrion] + 10 NAD+ [mitochondrion] + 0.00526876 prot_Q61425 [cytoplasm] → 11 Acetyl Coenzyme A [mitochondrion] + 7 FADH2 [mitochondrion] + 10 H+ [mitochondrion] + 10 NADH [mitochondrion]
   Genes: Hadh

2549. Enoyl Coenzyme A Hydratase
   10Z,13Z,16Z,19Z-Docosatetraenoyl Coenzyme A [mitochondrion] + 10 CoA [mitochondrion] + 6 FAD [mitochondrion] + 10 H2O [mitochondrion] + 10 NAD+ [mitochondrion] + 0.0135787 prot_Q8VCH0 [cytoplasm] → 11 Acetyl Coenzyme A [mitochondrion] + 6 FADH2 [mitochondrion] + 10 H+ [mitochondrion] + 10 NADH [mitochondrion]
   Genes: Acaa1b

2550. Enoyl Coenzyme A Hydratase
   10Z,13Z,16Z,19Z-Docosatetraenoyl Coenzyme A [mitochondrion] + 10 CoA [mitochondrion] + 6 FAD [mitochondrion] + 10 H2O [mitochondrion] + 10 NAD+ [mitochondrion] + 1.53423 prot_Q3UKH3 [cytoplasm] → 11 Acetyl Coenzyme A [mitochondrion] + 6 FADH2 [mitochondrion] + 10 H+ [mitochondrion] + 10 NADH [mitochondrion]
   Genes: Acaa2

2551. Enoyl Coenzyme A Hydratase
   10Z,13Z,16Z,19Z-Docosatetraenoyl Coenzyme A [mitochondrion] + 10 CoA [mitochondrion] + 6 FAD [mitochondrion] + 10 H2O [mitochondrion] + 10 NAD+ [mitochondrion] + 0.124808 prot_Q8BTY0 [cytoplasm] → 11 Acetyl Coenzyme A [mitochondrion] + 6 FADH2 [mitochondrion] + 10 H+ [mitochondrion] + 10 NADH [mitochondrion]
   Genes: Acad9

2552. Enoyl Coenzyme A Hydratase
   10Z,13Z,16Z,19Z-Docosatetraenoyl Coenzyme A [mitochondrion] + 10 CoA [mitochondrion] + 6 FAD [mitochondrion] + 10 H2O [mitochondrion] + 10 NAD+ [mitochondrion] + 1.87659 prot_A2AFQ2 [cytoplasm] → 11 Acetyl Coenzyme A [mitochondrion] + 6 FADH2 [mitochondrion] + 10 H+ [mitochondrion] + 10 NADH [mitochondrion]
   Genes: Hsd17b10

2553. Enoyl Coenzyme A Hydratase
   10Z,13Z,16Z,19Z-Docosatetraenoyl Coenzyme A [mitochondrion] + 10 CoA [mitochondrion] + 6 FAD [mitochondrion] + 10 H2O [mitochondrion] + 10 NAD+ [mitochondrion] + 1.82078 prot_B1AR28 [cytoplasm] → 11 Acetyl Coenzyme A [mitochondrion] + 6 FADH2 [mitochondrion] + 10 H+ [mitochondrion] + 10 NADH [mitochondrion]
   Genes: Acadvl

2554. Enoyl Coenzyme A Hydratase
   10Z,13Z,16Z,19Z-Docosatetraenoyl Coenzyme A [mitochondrion] + 10 CoA [mitochondrion] + 6 FAD [mitochondrion] + 10 H2O [mitochondrion] + 10 NAD+ [mitochondrion] + 0.00405221 prot_Q8BMS1 [cytoplasm] → 11 Acetyl Coenzyme A [mitochondrion] + 6 FADH2 [mitochondrion] + 10 H+ [mitochondrion] + 10 NADH [mitochondrion]
   Genes: Hadha

Subsystem: Fatty acid oxidation